Glycerol-3-phosphate dehydrogenase [NAD(+)], cytoplasmic (gene GPD1, UniProt P21695, HMDBP00837, locus 12q12-q13); also called GPD-C, GPDH-C (part 11 of 162)

Organism: Homo sapiens

Pathways
Cardiolipin Biosynthesis CL(18:2(9Z,12Z)/18:0/18:2(9Z,12Z)/18:0) (SMP29313); Cardiolipin Biosynthesis CL(18:2(9Z,12Z)/18:0/18:2(9Z,12Z)/18:1(11Z)) (SMP29314); Cardiolipin Biosynthesis CL(18:2(9Z,12Z)/18:0/18:2(9Z,12Z)/18:1(9Z)) (SMP29315); Cardiolipin Biosynthesis CL(18:2(9Z,12Z)/18:0/18:2(9Z,12Z)/18:2(9Z,12Z)) (SMP29316); Cardiolipin Biosynthesis CL(18:2(9Z,12Z)/18:0/18:2(9Z,12Z)/20:4(5Z,8Z,11Z,14Z)) (SMP29317); Cardiolipin Biosynthesis CL(18:2(9Z,12Z)/18:0/18:2(9Z,12Z)/22:5(4Z,7Z,10Z,13Z,16Z)) (SMP29318); Cardiolipin Biosynthesis CL(18:2(9Z,12Z)/18:0/18:2(9Z,12Z)/22:5(7Z,10Z,13Z,16Z,19Z)) (SMP29319); Cardiolipin Biosynthesis CL(18:2(9Z,12Z)/18:0/18:2(9Z,12Z)/22:6(4Z,7Z,10Z,13Z,16Z,19Z)) (SMP29320); Cardiolipin Biosynthesis CL(18:2(9Z,12Z)/18:0/20:4(5Z,8Z,11Z,14Z)/18:0) (SMP29321); Cardiolipin Biosynthesis CL(18:2(9Z,12Z)/18:0/20:4(5Z,8Z,11Z,14Z)/18:2(9Z,12Z)) (SMP29322); Cardiolipin Biosynthesis CL(18:2(9Z,12Z)/18:0/20:4(5Z,8Z,11Z,14Z)/20:4(5Z,8Z,11Z,14Z)) (SMP29323); Cardiolipin Biosynthesis CL(18:2(9Z,12Z)/18:0/22:5(4Z,7Z,10Z,13Z,16Z)/18:0) (SMP29324); Cardiolipin Biosynthesis CL(18:2(9Z,12Z)/18:0/22:5(4Z,7Z,10Z,13Z,16Z)/18:2(9Z,12Z)) (SMP29325); Cardiolipin Biosynthesis CL(18:2(9Z,12Z)/18:0/22:5(4Z,7Z,10Z,13Z,16Z)/22:5(4Z,7Z,10Z,13Z,16Z)) (SMP29326); Cardiolipin Biosynthesis CL(18:2(9Z,12Z)/18:0/22:5(4Z,7Z,10Z,13Z,16Z)/22:5(7Z,10Z,13Z,16Z,19Z)) (SMP29327); Cardiolipin Biosynthesis CL(18:2(9Z,12Z)/18:0/22:5(7Z,10Z,13Z,16Z,19Z)/18:0) (SMP29328); Cardiolipin Biosynthesis CL(18:2(9Z,12Z)/18:0/22:5(7Z,10Z,13Z,16Z,19Z)/18:2(9Z,12Z)) (SMP29329); Cardiolipin Biosynthesis CL(18:2(9Z,12Z)/18:0/22:5(7Z,10Z,13Z,16Z,19Z)/22:5(4Z,7Z,10Z,13Z,16Z)) (SMP29330); Cardiolipin Biosynthesis CL(18:2(9Z,12Z)/18:0/22:5(7Z,10Z,13Z,16Z,19Z)/22:5(7Z,10Z,13Z,16Z,19Z)) (SMP29331); Cardiolipin Biosynthesis CL(18:2(9Z,12Z)/18:0/22:6(4Z,7Z,10Z,13Z,16Z,19Z)/18:0) (SMP29332); Cardiolipin Biosynthesis CL(18:2(9Z,12Z)/18:0/22:6(4Z,7Z,10Z,13Z,16Z,19Z)/18:2(9Z,12Z)) (SMP29333); Cardiolipin Biosynthesis CL(18:2(9Z,12Z)/18:0/22:6(4Z,7Z,10Z,13Z,16Z,19Z)/22:6(4Z,7Z,10Z,13Z,16Z,19Z)) (SMP29334); Cardiolipin Biosynthesis CL(18:2(9Z,12Z)/18:1(11Z)/18:1(11Z)/16:0) (SMP29335); Cardiolipin Biosynthesis CL(18:2(9Z,12Z)/18:1(11Z)/18:1(11Z)/16:1(9Z)) (SMP29336); Cardiolipin Biosynthesis CL(18:2(9Z,12Z)/18:1(11Z)/18:1(9Z)/16:0) (SMP29337); Cardiolipin Biosynthesis CL(18:2(9Z,12Z)/18:1(11Z)/18:1(9Z)/16:1(9Z)) (SMP29338); Cardiolipin Biosynthesis CL(18:2(9Z,12Z)/18:1(11Z)/18:2(9Z,12Z)/18:1(11Z)) (SMP29339); Cardiolipin Biosynthesis CL(18:2(9Z,12Z)/18:1(11Z)/18:2(9Z,12Z)/18:1(9Z)) (SMP29340); Cardiolipin Biosynthesis CL(18:2(9Z,12Z)/18:1(11Z)/18:2(9Z,12Z)/18:2(9Z,12Z)) (SMP29341); Cardiolipin Biosynthesis CL(18:2(9Z,12Z)/18:1(11Z)/18:2(9Z,12Z)/20:4(5Z,8Z,11Z,14Z)) (SMP29342); Cardiolipin Biosynthesis CL(18:2(9Z,12Z)/18:1(11Z)/18:2(9Z,12Z)/22:5(4Z,7Z,10Z,13Z,16Z)) (SMP29343); Cardiolipin Biosynthesis CL(18:2(9Z,12Z)/18:1(11Z)/18:2(9Z,12Z)/22:5(7Z,10Z,13Z,16Z,19Z)) (SMP29344); Cardiolipin Biosynthesis CL(18:2(9Z,12Z)/18:1(11Z)/18:2(9Z,12Z)/22:6(4Z,7Z,10Z,13Z,16Z,19Z)) (SMP29345); Cardiolipin Biosynthesis CL(18:2(9Z,12Z)/18:1(11Z)/20:4(5Z,8Z,11Z,14Z)/18:1(11Z)) (SMP29346); Cardiolipin Biosynthesis CL(18:2(9Z,12Z)/18:1(11Z)/20:4(5Z,8Z,11Z,14Z)/18:1(9Z)) (SMP29347); Cardiolipin Biosynthesis CL(18:2(9Z,12Z)/18:1(11Z)/20:4(5Z,8Z,11Z,14Z)/18:2(9Z,12Z)) (SMP29348); Cardiolipin Biosynthesis CL(18:2(9Z,12Z)/18:1(11Z)/20:4(5Z,8Z,11Z,14Z)/20:4(5Z,8Z,11Z,14Z)) (SMP29349); Cardiolipin Biosynthesis CL(18:2(9Z,12Z)/18:1(11Z)/22:5(4Z,7Z,10Z,13Z,16Z)/18:1(11Z)) (SMP29350); Cardiolipin Biosynthesis CL(18:2(9Z,12Z)/18:1(11Z)/22:5(4Z,7Z,10Z,13Z,16Z)/18:1(9Z)) (SMP29351); Cardiolipin Biosynthesis CL(18:2(9Z,12Z)/18:1(11Z)/22:5(4Z,7Z,10Z,13Z,16Z)/18:2(9Z,12Z)) (SMP29352); Cardiolipin Biosynthesis CL(18:2(9Z,12Z)/18:1(11Z)/22:5(4Z,7Z,10Z,13Z,16Z)/22:5(4Z,7Z,10Z,13Z,16Z)) (SMP29353); Cardiolipin Biosynthesis CL(18:2(9Z,12Z)/18:1(11Z)/22:5(4Z,7Z,10Z,13Z,16Z)/22:5(7Z,10Z,13Z,16Z,19Z)) (SMP29354); Cardiolipin Biosynthesis CL(18:2(9Z,12Z)/18:1(11Z)/22:5(7Z,10Z,13Z,16Z,19Z)/18:1(11Z)) (SMP29355); Cardiolipin Biosynthesis CL(18:2(9Z,12Z)/18:1(11Z)/22:5(7Z,10Z,13Z,16Z,19Z)/18:1(9Z)) (SMP29356); Cardiolipin Biosynthesis CL(18:2(9Z,12Z)/18:1(11Z)/22:5(7Z,10Z,13Z,16Z,19Z)/18:2(9Z,12Z)) (SMP29357); Cardiolipin Biosynthesis CL(18:2(9Z,12Z)/18:1(11Z)/22:5(7Z,10Z,13Z,16Z,19Z)/22:5(4Z,7Z,10Z,13Z,16Z)) (SMP29358); Cardiolipin Biosynthesis CL(18:2(9Z,12Z)/18:1(11Z)/22:5(7Z,10Z,13Z,16Z,19Z)/22:5(7Z,10Z,13Z,16Z,19Z)) (SMP29359); Cardiolipin Biosynthesis CL(18:2(9Z,12Z)/18:1(11Z)/22:6(4Z,7Z,10Z,13Z,16Z,19Z)/18:1(11Z)) (SMP29360); Cardiolipin Biosynthesis CL(18:2(9Z,12Z)/18:1(11Z)/22:6(4Z,7Z,10Z,13Z,16Z,19Z)/18:1(9Z)) (SMP29361); Cardiolipin Biosynthesis CL(18:2(9Z,12Z)/18:1(11Z)/22:6(4Z,7Z,10Z,13Z,16Z,19Z)/18:2(9Z,12Z)) (SMP29362); Cardiolipin Biosynthesis CL(18:2(9Z,12Z)/18:1(11Z)/22:6(4Z,7Z,10Z,13Z,16Z,19Z)/22:6(4Z,7Z,10Z,13Z,16Z,19Z)) (SMP29363); Cardiolipin Biosynthesis CL(18:2(9Z,12Z)/18:1(9Z)/18:1(11Z)/16:0) (SMP29364); Cardiolipin Biosynthesis CL(18:2(9Z,12Z)/18:1(9Z)/18:1(11Z)/16:1(9Z)) (SMP29365); Cardiolipin Biosynthesis CL(18:2(9Z,12Z)/18:1(9Z)/18:1(9Z)/16:0) (SMP29366); Cardiolipin Biosynthesis CL(18:2(9Z,12Z)/18:1(9Z)/18:1(9Z)/16:1(9Z)) (SMP29367); Cardiolipin Biosynthesis CL(18:2(9Z,12Z)/18:1(9Z)/18:2(9Z,12Z)/18:1(9Z)) (SMP29368); Cardiolipin Biosynthesis CL(18:2(9Z,12Z)/18:1(9Z)/18:2(9Z,12Z)/18:2(9Z,12Z)) (SMP29369); Cardiolipin Biosynthesis CL(18:2(9Z,12Z)/18:1(9Z)/18:2(9Z,12Z)/20:4(5Z,8Z,11Z,14Z)) (SMP29370); Cardiolipin Biosynthesis CL(18:2(9Z,12Z)/18:1(9Z)/18:2(9Z,12Z)/22:5(4Z,7Z,10Z,13Z,16Z)) (SMP29371); Cardiolipin Biosynthesis CL(18:2(9Z,12Z)/18:1(9Z)/18:2(9Z,12Z)/22:5(7Z,10Z,13Z,16Z,19Z)) (SMP29372); Cardiolipin Biosynthesis CL(18:2(9Z,12Z)/18:1(9Z)/18:2(9Z,12Z)/22:6(4Z,7Z,10Z,13Z,16Z,19Z)) (SMP29373); Cardiolipin Biosynthesis CL(18:2(9Z,12Z)/18:1(9Z)/20:4(5Z,8Z,11Z,14Z)/18:1(11Z)) (SMP29374); Cardiolipin Biosynthesis CL(18:2(9Z,12Z)/18:1(9Z)/20:4(5Z,8Z,11Z,14Z)/18:1(9Z)) (SMP29375); Cardiolipin Biosynthesis CL(18:2(9Z,12Z)/18:1(9Z)/20:4(5Z,8Z,11Z,14Z)/18:2(9Z,12Z)) (SMP29376); Cardiolipin Biosynthesis CL(18:2(9Z,12Z)/18:1(9Z)/20:4(5Z,8Z,11Z,14Z)/20:4(5Z,8Z,11Z,14Z)) (SMP29377); Cardiolipin Biosynthesis CL(18:2(9Z,12Z)/18:1(9Z)/22:5(4Z,7Z,10Z,13Z,16Z)/18:1(11Z)) (SMP29378); Cardiolipin Biosynthesis CL(18:2(9Z,12Z)/18:1(9Z)/22:5(4Z,7Z,10Z,13Z,16Z)/18:1(9Z)) (SMP29379); Cardiolipin Biosynthesis CL(18:2(9Z,12Z)/18:1(9Z)/22:5(4Z,7Z,10Z,13Z,16Z)/18:2(9Z,12Z)) (SMP29380); Cardiolipin Biosynthesis CL(18:2(9Z,12Z)/18:1(9Z)/22:5(4Z,7Z,10Z,13Z,16Z)/22:5(4Z,7Z,10Z,13Z,16Z)) (SMP29381); Cardiolipin Biosynthesis CL(18:2(9Z,12Z)/18:1(9Z)/22:5(4Z,7Z,10Z,13Z,16Z)/22:5(7Z,10Z,13Z,16Z,19Z)) (SMP29382); Cardiolipin Biosynthesis CL(18:2(9Z,12Z)/18:1(9Z)/22:5(7Z,10Z,13Z,16Z,19Z)/18:1(11Z)) (SMP29383); Cardiolipin Biosynthesis CL(18:2(9Z,12Z)/18:1(9Z)/22:5(7Z,10Z,13Z,16Z,19Z)/18:1(9Z)) (SMP29384); Cardiolipin Biosynthesis CL(18:2(9Z,12Z)/18:1(9Z)/22:5(7Z,10Z,13Z,16Z,19Z)/18:2(9Z,12Z)) (SMP29385); Cardiolipin Biosynthesis CL(18:2(9Z,12Z)/18:1(9Z)/22:5(7Z,10Z,13Z,16Z,19Z)/22:5(4Z,7Z,10Z,13Z,16Z)) (SMP29386); Cardiolipin Biosynthesis CL(18:2(9Z,12Z)/18:1(9Z)/22:5(7Z,10Z,13Z,16Z,19Z)/22:5(7Z,10Z,13Z,16Z,19Z)) (SMP29387); Cardiolipin Biosynthesis CL(18:2(9Z,12Z)/18:1(9Z)/22:6(4Z,7Z,10Z,13Z,16Z,19Z)/18:1(11Z)) (SMP29388); Cardiolipin Biosynthesis CL(18:2(9Z,12Z)/18:1(9Z)/22:6(4Z,7Z,10Z,13Z,16Z,19Z)/18:1(9Z)) (SMP29389); Cardiolipin Biosynthesis CL(18:2(9Z,12Z)/18:1(9Z)/22:6(4Z,7Z,10Z,13Z,16Z,19Z)/18:2(9Z,12Z)) (SMP29390); Cardiolipin Biosynthesis CL(18:2(9Z,12Z)/18:1(9Z)/22:6(4Z,7Z,10Z,13Z,16Z,19Z)/22:6(4Z,7Z,10Z,13Z,16Z,19Z)) (SMP29391); Cardiolipin Biosynthesis CL(18:2(9Z,12Z)/18:2(9Z,12Z)/18:1(11Z)/16:0) (SMP29392); Cardiolipin Biosynthesis CL(18:2(9Z,12Z)/18:2(9Z,12Z)/18:1(11Z)/16:1(9Z)) (SMP29393); Cardiolipin Biosynthesis CL(18:2(9Z,12Z)/18:2(9Z,12Z)/18:1(11Z)/18:1(11Z)) (SMP29394); Cardiolipin Biosynthesis CL(18:2(9Z,12Z)/18:2(9Z,12Z)/18:1(11Z)/18:1(9Z)) (SMP29395); Cardiolipin Biosynthesis CL(18:2(9Z,12Z)/18:2(9Z,12Z)/18:1(9Z)/16:0) (SMP29396); Cardiolipin Biosynthesis CL(18:2(9Z,12Z)/18:2(9Z,12Z)/18:1(9Z)/16:1(9Z)) (SMP29397); Cardiolipin Biosynthesis CL(18:2(9Z,12Z)/18:2(9Z,12Z)/18:1(9Z)/18:1(11Z)) (SMP29398); Cardiolipin Biosynthesis CL(18:2(9Z,12Z)/18:2(9Z,12Z)/18:1(9Z)/18:1(9Z)) (SMP29399); Cardiolipin Biosynthesis CL(18:2(9Z,12Z)/18:2(9Z,12Z)/18:2(9Z,12Z)/16:0) (SMP29400); Cardiolipin Biosynthesis CL(18:2(9Z,12Z)/18:2(9Z,12Z)/18:2(9Z,12Z)/16:1(9Z)) (SMP29401); Cardiolipin Biosynthesis CL(18:2(9Z,12Z)/18:2(9Z,12Z)/18:2(9Z,12Z)/18:1(11Z)) (SMP29402); Cardiolipin Biosynthesis CL(18:2(9Z,12Z)/18:2(9Z,12Z)/18:2(9Z,12Z)/18:1(9Z)) (SMP29403); Cardiolipin Biosynthesis CL(18:2(9Z,12Z)/18:2(9Z,12Z)/18:2(9Z,12Z)/18:2(9Z,12Z)) (SMP29404); Cardiolipin Biosynthesis CL(18:2(9Z,12Z)/18:2(9Z,12Z)/18:2(9Z,12Z)/18:3(6Z,9Z,12Z)) (SMP29405); Cardiolipin Biosynthesis CL(18:2(9Z,12Z)/18:2(9Z,12Z)/18:2(9Z,12Z)/18:3(9Z,12Z,15Z)) (SMP29406); Cardiolipin Biosynthesis CL(18:2(9Z,12Z)/18:2(9Z,12Z)/18:2(9Z,12Z)/20:4(5Z,8Z,11Z,14Z)) (SMP29407); Cardiolipin Biosynthesis CL(18:2(9Z,12Z)/18:2(9Z,12Z)/18:2(9Z,12Z)/22:5(4Z,7Z,10Z,13Z,16Z)) (SMP29408); Cardiolipin Biosynthesis CL(18:2(9Z,12Z)/18:2(9Z,12Z)/18:2(9Z,12Z)/22:5(7Z,10Z,13Z,16Z,19Z)) (SMP29409); Cardiolipin Biosynthesis CL(18:2(9Z,12Z)/18:2(9Z,12Z)/18:2(9Z,12Z)/22:6(4Z,7Z,10Z,13Z,16Z,19Z)) (SMP29410); Cardiolipin Biosynthesis CL(18:2(9Z,12Z)/18:2(9Z,12Z)/20:4(5Z,8Z,11Z,14Z)/16:0) (SMP29411); Cardiolipin Biosynthesis CL(18:2(9Z,12Z)/18:2(9Z,12Z)/20:4(5Z,8Z,11Z,14Z)/16:1(9Z)) (SMP29412); Cardiolipin Biosynthesis CL(18:2(9Z,12Z)/18:2(9Z,12Z)/20:4(5Z,8Z,11Z,14Z)/18:0) (SMP29413); Cardiolipin Biosynthesis CL(18:2(9Z,12Z)/18:2(9Z,12Z)/20:4(5Z,8Z,11Z,14Z)/18:1(11Z)) (SMP29414); Cardiolipin Biosynthesis CL(18:2(9Z,12Z)/18:2(9Z,12Z)/20:4(5Z,8Z,11Z,14Z)/18:1(9Z)) (SMP29415); Cardiolipin Biosynthesis CL(18:2(9Z,12Z)/18:2(9Z,12Z)/20:4(5Z,8Z,11Z,14Z)/18:2(9Z,12Z)) (SMP29416); Cardiolipin Biosynthesis CL(18:2(9Z,12Z)/18:2(9Z,12Z)/20:4(5Z,8Z,11Z,14Z)/20:4(5Z,8Z,11Z,14Z)) (SMP29417); Cardiolipin Biosynthesis CL(18:2(9Z,12Z)/18:2(9Z,12Z)/20:4(5Z,8Z,11Z,14Z)/22:5(4Z,7Z,10Z,13Z,16Z)) (SMP29418); Cardiolipin Biosynthesis CL(18:2(9Z,12Z)/18:2(9Z,12Z)/20:4(5Z,8Z,11Z,14Z)/22:5(7Z,10Z,13Z,16Z,19Z)) (SMP29419); Cardiolipin Biosynthesis CL(18:2(9Z,12Z)/18:2(9Z,12Z)/20:4(5Z,8Z,11Z,14Z)/22:6(4Z,7Z,10Z,13Z,16Z,19Z)) (SMP29420); Cardiolipin Biosynthesis CL(18:2(9Z,12Z)/18:2(9Z,12Z)/20:4(8Z,11Z,14Z,17Z)/22:6(4Z,7Z,10Z,13Z,16Z,19Z)) (SMP29421); Cardiolipin Biosynthesis CL(18:2(9Z,12Z)/18:2(9Z,12Z)/22:5(4Z,7Z,10Z,13Z,16Z)/16:0) (SMP29422); Cardiolipin Biosynthesis CL(18:2(9Z,12Z)/18:2(9Z,12Z)/22:5(4Z,7Z,10Z,13Z,16Z)/16:1(9Z)) (SMP29423); Cardiolipin Biosynthesis CL(18:2(9Z,12Z)/18:2(9Z,12Z)/22:5(4Z,7Z,10Z,13Z,16Z)/18:0) (SMP29424); Cardiolipin Biosynthesis CL(18:2(9Z,12Z)/18:2(9Z,12Z)/22:5(4Z,7Z,10Z,13Z,16Z)/18:1(11Z)) (SMP29425); Cardiolipin Biosynthesis CL(18:2(9Z,12Z)/18:2(9Z,12Z)/22:5(4Z,7Z,10Z,13Z,16Z)/18:1(9Z)) (SMP29426); Cardiolipin Biosynthesis CL(18:2(9Z,12Z)/18:2(9Z,12Z)/22:5(4Z,7Z,10Z,13Z,16Z)/18:2(9Z,12Z)) (SMP29427); Cardiolipin Biosynthesis CL(18:2(9Z,12Z)/18:2(9Z,12Z)/22:5(4Z,7Z,10Z,13Z,16Z)/20:4(5Z,8Z,11Z,14Z)) (SMP29428); Cardiolipin Biosynthesis CL(18:2(9Z,12Z)/18:2(9Z,12Z)/22:5(4Z,7Z,10Z,13Z,16Z)/22:5(4Z,7Z,10Z,13Z,16Z)) (SMP29429); Cardiolipin Biosynthesis CL(18:2(9Z,12Z)/18:2(9Z,12Z)/22:5(4Z,7Z,10Z,13Z,16Z)/22:5(7Z,10Z,13Z,16Z,19Z)) (SMP29430); Cardiolipin Biosynthesis CL(18:2(9Z,12Z)/18:2(9Z,12Z)/22:5(4Z,7Z,10Z,13Z,16Z)/22:6(4Z,7Z,10Z,13Z,16Z,19Z)) (SMP29431); Cardiolipin Biosynthesis CL(18:2(9Z,12Z)/18:2(9Z,12Z)/22:5(7Z,10Z,13Z,16Z,19Z)/16:0) (SMP29432); Cardiolipin Biosynthesis CL(18:2(9Z,12Z)/18:2(9Z,12Z)/22:5(7Z,10Z,13Z,16Z,19Z)/16:1(9Z)) (SMP29433); Cardiolipin Biosynthesis CL(18:2(9Z,12Z)/18:2(9Z,12Z)/22:5(7Z,10Z,13Z,16Z,19Z)/18:0) (SMP29434); Cardiolipin Biosynthesis CL(18:2(9Z,12Z)/18:2(9Z,12Z)/22:5(7Z,10Z,13Z,16Z,19Z)/18:1(11Z)) (SMP29435); Cardiolipin Biosynthesis CL(18:2(9Z,12Z)/18:2(9Z,12Z)/22:5(7Z,10Z,13Z,16Z,19Z)/18:1(9Z)) (SMP29436); Cardiolipin Biosynthesis CL(18:2(9Z,12Z)/18:2(9Z,12Z)/22:5(7Z,10Z,13Z,16Z,19Z)/18:2(9Z,12Z)) (SMP29437); Cardiolipin Biosynthesis CL(18:2(9Z,12Z)/18:2(9Z,12Z)/22:5(7Z,10Z,13Z,16Z,19Z)/20:4(5Z,8Z,11Z,14Z)) (SMP29438); Cardiolipin Biosynthesis CL(18:2(9Z,12Z)/18:2(9Z,12Z)/22:5(7Z,10Z,13Z,16Z,19Z)/22:5(4Z,7Z,10Z,13Z,16Z)) (SMP29439); Cardiolipin Biosynthesis CL(18:2(9Z,12Z)/18:2(9Z,12Z)/22:5(7Z,10Z,13Z,16Z,19Z)/22:5(7Z,10Z,13Z,16Z,19Z)) (SMP29440); Cardiolipin Biosynthesis CL(18:2(9Z,12Z)/18:2(9Z,12Z)/22:5(7Z,10Z,13Z,16Z,19Z)/22:6(4Z,7Z,10Z,13Z,16Z,19Z)) (SMP29441); Cardiolipin Biosynthesis CL(18:2(9Z,12Z)/18:2(9Z,12Z)/22:6(4Z,7Z,10Z,13Z,16Z,19Z)/16:0) (SMP29442); Cardiolipin Biosynthesis CL(18:2(9Z,12Z)/18:2(9Z,12Z)/22:6(4Z,7Z,10Z,13Z,16Z,19Z)/16:1(9Z)) (SMP29443); Cardiolipin Biosynthesis CL(18:2(9Z,12Z)/18:2(9Z,12Z)/22:6(4Z,7Z,10Z,13Z,16Z,19Z)/18:0) (SMP29444); Cardiolipin Biosynthesis CL(18:2(9Z,12Z)/18:2(9Z,12Z)/22:6(4Z,7Z,10Z,13Z,16Z,19Z)/18:1(11Z)) (SMP29445); Cardiolipin Biosynthesis CL(18:2(9Z,12Z)/18:2(9Z,12Z)/22:6(4Z,7Z,10Z,13Z,16Z,19Z)/18:1(9Z)) (SMP29446); Cardiolipin Biosynthesis CL(18:2(9Z,12Z)/18:2(9Z,12Z)/22:6(4Z,7Z,10Z,13Z,16Z,19Z)/18:2(9Z,12Z)) (SMP29447); Cardiolipin Biosynthesis CL(18:2(9Z,12Z)/18:2(9Z,12Z)/22:6(4Z,7Z,10Z,13Z,16Z,19Z)/20:4(5Z,8Z,11Z,14Z)) (SMP29448); Cardiolipin Biosynthesis CL(18:2(9Z,12Z)/18:2(9Z,12Z)/22:6(4Z,7Z,10Z,13Z,16Z,19Z)/22:5(4Z,7Z,10Z,13Z,16Z)) (SMP29449); Cardiolipin Biosynthesis CL(18:2(9Z,12Z)/18:2(9Z,12Z)/22:6(4Z,7Z,10Z,13Z,16Z,19Z)/22:5(7Z,10Z,13Z,16Z,19Z)) (SMP29450); Cardiolipin Biosynthesis CL(18:2(9Z,12Z)/18:2(9Z,12Z)/22:6(4Z,7Z,10Z,13Z,16Z,19Z)/22:6(4Z,7Z,10Z,13Z,16Z,19Z)) (SMP29451); Cardiolipin Biosynthesis CL(18:2(9Z,12Z)/20:4(5Z,8Z,11Z,14Z)/18:2(9Z,12Z)/20:4(5Z,8Z,11Z,14Z)) (SMP29452); Cardiolipin Biosynthesis CL(18:2(9Z,12Z)/20:4(5Z,8Z,11Z,14Z)/18:2(9Z,12Z)/22:5(4Z,7Z,10Z,13Z,16Z)) (SMP29453); Cardiolipin Biosynthesis CL(18:2(9Z,12Z)/20:4(5Z,8Z,11Z,14Z)/18:2(9Z,12Z)/22:5(7Z,10Z,13Z,16Z,19Z)) (SMP29454); Cardiolipin Biosynthesis CL(18:2(9Z,12Z)/20:4(5Z,8Z,11Z,14Z)/18:2(9Z,12Z)/22:6(4Z,7Z,10Z,13Z,16Z,19Z)) (SMP29455); Cardiolipin Biosynthesis CL(18:2(9Z,12Z)/20:4(5Z,8Z,11Z,14Z)/20:4(5Z,8Z,11Z,14Z)/16:0) (SMP29456); Cardiolipin Biosynthesis CL(18:2(9Z,12Z)/20:4(5Z,8Z,11Z,14Z)/20:4(5Z,8Z,11Z,14Z)/16:1(9Z)) (SMP29457); Cardiolipin Biosynthesis CL(18:2(9Z,12Z)/20:4(5Z,8Z,11Z,14Z)/20:4(5Z,8Z,11Z,14Z)/18:0) (SMP29458); Cardiolipin Biosynthesis CL(18:2(9Z,12Z)/20:4(5Z,8Z,11Z,14Z)/20:4(5Z,8Z,11Z,14Z)/18:1(11Z)) (SMP29459); Cardiolipin Biosynthesis CL(18:2(9Z,12Z)/20:4(5Z,8Z,11Z,14Z)/20:4(5Z,8Z,11Z,14Z)/18:1(9Z)) (SMP29460); Cardiolipin Biosynthesis CL(18:2(9Z,12Z)/20:4(5Z,8Z,11Z,14Z)/20:4(5Z,8Z,11Z,14Z)/18:2(9Z,12Z)) (SMP29461); Cardiolipin Biosynthesis CL(18:2(9Z,12Z)/20:4(5Z,8Z,11Z,14Z)/20:4(5Z,8Z,11Z,14Z)/20:4(5Z,8Z,11Z,14Z)) (SMP29462); Cardiolipin Biosynthesis CL(18:2(9Z,12Z)/20:4(5Z,8Z,11Z,14Z)/20:4(5Z,8Z,11Z,14Z)/22:5(4Z,7Z,10Z,13Z,16Z)) (SMP29463); Cardiolipin Biosynthesis CL(18:2(9Z,12Z)/20:4(5Z,8Z,11Z,14Z)/20:4(5Z,8Z,11Z,14Z)/22:5(7Z,10Z,13Z,16Z,19Z)) (SMP29464); Cardiolipin Biosynthesis CL(18:2(9Z,12Z)/20:4(5Z,8Z,11Z,14Z)/20:4(5Z,8Z,11Z,14Z)/22:6(4Z,7Z,10Z,13Z,16Z,19Z)) (SMP29465); Cardiolipin Biosynthesis CL(18:2(9Z,12Z)/20:4(5Z,8Z,11Z,14Z)/22:5(4Z,7Z,10Z,13Z,16Z)/18:2(9Z,12Z)) (SMP29466); Cardiolipin Biosynthesis CL(18:2(9Z,12Z)/20:4(5Z,8Z,11Z,14Z)/22:5(4Z,7Z,10Z,13Z,16Z)/20:4(5Z,8Z,11Z,14Z)) (SMP29467); Cardiolipin Biosynthesis CL(18:2(9Z,12Z)/20:4(5Z,8Z,11Z,14Z)/22:5(4Z,7Z,10Z,13Z,16Z)/22:5(4Z,7Z,10Z,13Z,16Z)) (SMP29468); Cardiolipin Biosynthesis CL(18:2(9Z,12Z)/20:4(5Z,8Z,11Z,14Z)/22:5(4Z,7Z,10Z,13Z,16Z)/22:5(7Z,10Z,13Z,16Z,19Z)) (SMP29469); Cardiolipin Biosynthesis CL(18:2(9Z,12Z)/20:4(5Z,8Z,11Z,14Z)/22:5(7Z,10Z,13Z,16Z,19Z)/18:2(9Z,12Z)) (SMP29470); Cardiolipin Biosynthesis CL(18:2(9Z,12Z)/20:4(5Z,8Z,11Z,14Z)/22:5(7Z,10Z,13Z,16Z,19Z)/20:4(5Z,8Z,11Z,14Z)) (SMP29471); Cardiolipin Biosynthesis CL(18:2(9Z,12Z)/20:4(5Z,8Z,11Z,14Z)/22:5(7Z,10Z,13Z,16Z,19Z)/22:5(4Z,7Z,10Z,13Z,16Z)) (SMP29472); Cardiolipin Biosynthesis CL(18:2(9Z,12Z)/20:4(5Z,8Z,11Z,14Z)/22:5(7Z,10Z,13Z,16Z,19Z)/22:5(7Z,10Z,13Z,16Z,19Z)) (SMP29473); Cardiolipin Biosynthesis CL(18:2(9Z,12Z)/20:4(5Z,8Z,11Z,14Z)/22:6(4Z,7Z,10Z,13Z,16Z,19Z)/18:2(9Z,12Z)) (SMP29474); Cardiolipin Biosynthesis CL(18:2(9Z,12Z)/20:4(5Z,8Z,11Z,14Z)/22:6(4Z,7Z,10Z,13Z,16Z,19Z)/20:4(5Z,8Z,11Z,14Z)) (SMP29475); Cardiolipin Biosynthesis CL(18:2(9Z,12Z)/20:4(5Z,8Z,11Z,14Z)/22:6(4Z,7Z,10Z,13Z,16Z,19Z)/22:6(4Z,7Z,10Z,13Z,16Z,19Z)) (SMP29476); Cardiolipin Biosynthesis CL(18:2(9Z,12Z)/20:4(8Z,11Z,14Z,17Z)/20:4(8Z,11Z,14Z,17Z)/20:4(8Z,11Z,14Z,17Z)) (SMP29477); Cardiolipin Biosynthesis CL(18:2(9Z,12Z)/22:5(4Z,7Z,10Z,13Z,16Z)/18:2(9Z,12Z)/22:5(4Z,7Z,10Z,13Z,16Z)) (SMP29478); Cardiolipin Biosynthesis CL(18:2(9Z,12Z)/22:5(4Z,7Z,10Z,13Z,16Z)/18:2(9Z,12Z)/22:5(7Z,10Z,13Z,16Z,19Z)) (SMP29479); Cardiolipin Biosynthesis CL(18:2(9Z,12Z)/22:5(4Z,7Z,10Z,13Z,16Z)/18:2(9Z,12Z)/22:6(4Z,7Z,10Z,13Z,16Z,19Z)) (SMP29480); Cardiolipin Biosynthesis CL(18:2(9Z,12Z)/22:5(4Z,7Z,10Z,13Z,16Z)/20:4(5Z,8Z,11Z,14Z)/18:2(9Z,12Z)) (SMP29481); Cardiolipin Biosynthesis CL(18:2(9Z,12Z)/22:5(4Z,7Z,10Z,13Z,16Z)/20:4(5Z,8Z,11Z,14Z)/20:4(5Z,8Z,11Z,14Z)) (SMP29482); Cardiolipin Biosynthesis CL(18:2(9Z,12Z)/22:5(4Z,7Z,10Z,13Z,16Z)/20:4(5Z,8Z,11Z,14Z)/22:5(4Z,7Z,10Z,13Z,16Z)) (SMP29483); Cardiolipin Biosynthesis CL(18:2(9Z,12Z)/22:5(4Z,7Z,10Z,13Z,16Z)/20:4(5Z,8Z,11Z,14Z)/22:5(7Z,10Z,13Z,16Z,19Z)) (SMP29484); Cardiolipin Biosynthesis CL(18:2(9Z,12Z)/22:5(4Z,7Z,10Z,13Z,16Z)/22:5(4Z,7Z,10Z,13Z,16Z)/16:0) (SMP29485); Cardiolipin Biosynthesis CL(18:2(9Z,12Z)/22:5(4Z,7Z,10Z,13Z,16Z)/22:5(4Z,7Z,10Z,13Z,16Z)/16:1(9Z)) (SMP29486); Cardiolipin Biosynthesis CL(18:2(9Z,12Z)/22:5(4Z,7Z,10Z,13Z,16Z)/22:5(4Z,7Z,10Z,13Z,16Z)/18:0) (SMP29487); Cardiolipin Biosynthesis CL(18:2(9Z,12Z)/22:5(4Z,7Z,10Z,13Z,16Z)/22:5(4Z,7Z,10Z,13Z,16Z)/18:1(11Z)) (SMP29488); Cardiolipin Biosynthesis CL(18:2(9Z,12Z)/22:5(4Z,7Z,10Z,13Z,16Z)/22:5(4Z,7Z,10Z,13Z,16Z)/18:1(9Z)) (SMP29489); Cardiolipin Biosynthesis CL(18:2(9Z,12Z)/22:5(4Z,7Z,10Z,13Z,16Z)/22:5(4Z,7Z,10Z,13Z,16Z)/18:2(9Z,12Z)) (SMP29490); Cardiolipin Biosynthesis CL(18:2(9Z,12Z)/22:5(4Z,7Z,10Z,13Z,16Z)/22:5(4Z,7Z,10Z,13Z,16Z)/20:4(5Z,8Z,11Z,14Z)) (SMP29491); Cardiolipin Biosynthesis CL(18:2(9Z,12Z)/22:5(4Z,7Z,10Z,13Z,16Z)/22:5(4Z,7Z,10Z,13Z,16Z)/22:5(4Z,7Z,10Z,13Z,16Z)) (SMP29492); Cardiolipin Biosynthesis CL(18:2(9Z,12Z)/22:5(4Z,7Z,10Z,13Z,16Z)/22:5(4Z,7Z,10Z,13Z,16Z)/22:5(7Z,10Z,13Z,16Z,19Z)) (SMP29493); Cardiolipin Biosynthesis CL(18:2(9Z,12Z)/22:5(4Z,7Z,10Z,13Z,16Z)/22:5(4Z,7Z,10Z,13Z,16Z)/22:6(4Z,7Z,10Z,13Z,16Z,19Z)) (SMP29494); Cardiolipin Biosynthesis CL(18:2(9Z,12Z)/22:5(4Z,7Z,10Z,13Z,16Z)/22:5(7Z,10Z,13Z,16Z,19Z)/16:0) (SMP29495); Cardiolipin Biosynthesis CL(18:2(9Z,12Z)/22:5(4Z,7Z,10Z,13Z,16Z)/22:5(7Z,10Z,13Z,16Z,19Z)/16:1(9Z)) (SMP29496); Cardiolipin Biosynthesis CL(18:2(9Z,12Z)/22:5(4Z,7Z,10Z,13Z,16Z)/22:5(7Z,10Z,13Z,16Z,19Z)/18:0) (SMP29497); Cardiolipin Biosynthesis CL(18:2(9Z,12Z)/22:5(4Z,7Z,10Z,13Z,16Z)/22:5(7Z,10Z,13Z,16Z,19Z)/18:1(11Z)) (SMP29498); Cardiolipin Biosynthesis CL(18:2(9Z,12Z)/22:5(4Z,7Z,10Z,13Z,16Z)/22:5(7Z,10Z,13Z,16Z,19Z)/18:1(9Z)) (SMP29499); Cardiolipin Biosynthesis CL(18:2(9Z,12Z)/22:5(4Z,7Z,10Z,13Z,16Z)/22:5(7Z,10Z,13Z,16Z,19Z)/18:2(9Z,12Z)) (SMP29500); Cardiolipin Biosynthesis CL(18:2(9Z,12Z)/22:5(4Z,7Z,10Z,13Z,16Z)/22:5(7Z,10Z,13Z,16Z,19Z)/20:4(5Z,8Z,11Z,14Z)) (SMP29501); Cardiolipin Biosynthesis CL(18:2(9Z,12Z)/22:5(4Z,7Z,10Z,13Z,16Z)/22:5(7Z,10Z,13Z,16Z,19Z)/22:5(4Z,7Z,10Z,13Z,16Z)) (SMP29502); Cardiolipin Biosynthesis CL(18:2(9Z,12Z)/22:5(4Z,7Z,10Z,13Z,16Z)/22:5(7Z,10Z,13Z,16Z,19Z)/22:5(7Z,10Z,13Z,16Z,19Z)) (SMP29503); Cardiolipin Biosynthesis CL(18:2(9Z,12Z)/22:5(4Z,7Z,10Z,13Z,16Z)/22:5(7Z,10Z,13Z,16Z,19Z)/22:6(4Z,7Z,10Z,13Z,16Z,19Z)) (SMP29504); Cardiolipin Biosynthesis CL(18:2(9Z,12Z)/22:5(4Z,7Z,10Z,13Z,16Z)/22:6(4Z,7Z,10Z,13Z,16Z,19Z)/18:2(9Z,12Z)) (SMP29505); Cardiolipin Biosynthesis CL(18:2(9Z,12Z)/22:5(4Z,7Z,10Z,13Z,16Z)/22:6(4Z,7Z,10Z,13Z,16Z,19Z)/22:5(4Z,7Z,10Z,13Z,16Z)) (SMP29506); Cardiolipin Biosynthesis CL(18:2(9Z,12Z)/22:5(4Z,7Z,10Z,13Z,16Z)/22:6(4Z,7Z,10Z,13Z,16Z,19Z)/22:5(7Z,10Z,13Z,16Z,19Z)) (SMP29507); Cardiolipin Biosynthesis CL(18:2(9Z,12Z)/22:5(4Z,7Z,10Z,13Z,16Z)/22:6(4Z,7Z,10Z,13Z,16Z,19Z)/22:6(4Z,7Z,10Z,13Z,16Z,19Z)) (SMP29508); Cardiolipin Biosynthesis CL(18:2(9Z,12Z)/22:5(7Z,10Z,13Z,16Z,19Z)/18:2(9Z,12Z)/22:5(7Z,10Z,13Z,16Z,19Z)) (SMP29509); Cardiolipin Biosynthesis CL(18:2(9Z,12Z)/22:5(7Z,10Z,13Z,16Z,19Z)/18:2(9Z,12Z)/22:6(4Z,7Z,10Z,13Z,16Z,19Z)) (SMP29510); Cardiolipin Biosynthesis CL(18:2(9Z,12Z)/22:5(7Z,10Z,13Z,16Z,19Z)/20:4(5Z,8Z,11Z,14Z)/18:2(9Z,12Z)) (SMP29511); Cardiolipin Biosynthesis CL(18:2(9Z,12Z)/22:5(7Z,10Z,13Z,16Z,19Z)/20:4(5Z,8Z,11Z,14Z)/20:4(5Z,8Z,11Z,14Z)) (SMP29512)